A KEGG organism pathway
Organism: Streptococcus suis SS12 (serotype 1/2) (Prokaryotes > Bacteria > Bacilli > Streptococcus)
Projected from a reference pathway through KEGG orthologs, so not all of it need apply to this organism.

Reactions:
  Carbamoyl phosphate => Carbamate. ATP + Carbamate <=> ADP + Carbamoyl phosphate (R01395, EC 2.7.2.2). Catalysed by carbamate kinase: SSU12_0583.
  Ammonia => L-Glutamine. ATP + L-Glutamate + Ammonia <=> ADP + Orthophosphate + L-Glutamine (R00253, EC 6.3.1.2). Catalysed by glutamine synthetase: SSU12_0157.
  L-Glutamate <=> Ammonia. L-Glutamate + NADP+ + H2O <=> 2-Oxoglutarate + Ammonia + NADPH + H+ (R00248, EC 1.4.1.4). Catalysed by glutamate dehydrogenase (NADP+): SSU12_0236.
  CO2 => HCO3-. HCO3- + H+ <=> CO2 + H2O (R10092, EC 4.2.1.1). Catalysed by carbonic anhydrase: SSU12_1969.

Compounds on the reference map, across all species:
Oxygen; CO2; Ammonia; L-Glutamate; Formate; L-Glutamine; Nitrite; Carbamoyl phosphate; Hydroxylamine; Nitrate; HCO3-; Formamide; Nitric oxide; Nitrogen; Nitrile; Nitrous oxide; Cyanate; Carbamate; Hydrazine; Nitroalkane

Name of this pathway: Nitrogen metabolism - Streptococcus suis SS12 (serotype 1/2)
KEGG pathway suo00910
Class: Metabolism > Energy metabolism

The biological process of the nitrogen cycle is a complex interplay among different microorganisms catalyzing different reactions, where nitrogen is found in various oxidation states ranging from +5 in nitrate to -3 in ammonia. The core nitrogen cycle involves four reduction pathways and two oxidation pathways. Nitrogen fixation is the process of reducing atmospheric molecular nitrogen to ammonia, a biologically useful reduced form incorporated into amino acids and other vital compounds. The ability of fixing atmospheric nitrogen by the nitrogenase enzyme complex is present in restricted prokaryotes (diazotrophs). The other reduction pathways are assimilatory nitrate reduction and dissimilatory nitrate reduction both for conversion to ammonia, and denitrification. Denitrification is a respiration in which nitrate or nitrite is reduced as a terminal electron acceptor under low oxygen or anoxic conditions, producing gaseous nitrogen compounds (N2, NO and N2O) to the atmosphere. The two oxidation pathways are nitrification and anaerobic ammonium oxidation (anammox). Nitrification is the oxidation of ammonia (NH3) with oxygen into nitrite followed by the oxidation of nitrite into nitrate. The first step is performed by ammonia-oxidizing microorganisms (e.g., Nitrosomonas and Nitrosococcus) and the second step by nitrite-oxidizing microorganisms (e.g., Nitrobacter). Anammox is a biochemical process of oxidizing ammonium (NH4+) into dinitrogen gas (N2) using nitrite as an electron acceptor. It occurs in the anammoxosome, a membrane bound compartment inside the cytoplasm, of anammox bacteria (e.g., Planctomycetes).

Related pathways:
  Arginine biosynthesis; Alanine, aspartate and glutamate metabolism; Cyanoamino acid metabolism; Glyoxylate and dicarboxylate metabolism; Methane metabolism; Other carbon fixation pathways
